AGORA2 Rothia dentocariosa ATCC 17931: Terpenoid backbone biosynthesis
Organism: Rothia dentocariosa ATCC 17931
15 reactions and 8 genes.

reaction | equation | compartment | EC | gene rule | PMID
1-deoxy-D-xylulose 5-phosphate synthase | Glyceraldehyde 3-phosphate + H+ + Pyruvate -> CO2 + 1-deoxy-D-xylulose 5-phosphate | cytosol | 4.1.3.37 | 762948.4.1737.peg | -
1-deoxy-D-xylulose reductoisomerase, reversible | 1-deoxy-D-xylulose 5-phosphate + H+ + NADPH <-> 2-C-methyl-D-erythritol 4-phosphate + NADP+ | cytosol | 1.1.1.267 | g.3274.peg.72 | -
2-C-methyl-D-erythritol 4-phosphate cytidylyltransferase | 2-C-methyl-D-erythritol 4-phosphate + CTP + H+ -> 4-(cytidine 5-diphospho)-2-C-methyl-D-erythritol + Diphosphate | cytosol | 2.7.7.60 | g.3274.peg.79 | -
4-(cytidine 5-diphospho)-2-C-methyl-D-erythritol kinase | 4-(cytidine 5-diphospho)-2-C-methyl-D-erythritol + ATP -> 2-phospho-4-(cytidine 5-diphospho)-2-C-methyl-D-erythritol + ADP + H+ | cytosol | 2.7.1.148 | g.3274.peg.17 | -
2-C-methyl-D-erythritol 2,4-cyclodiphosphate synthase | 2-phospho-4-(cytidine 5-diphospho)-2-C-methyl-D-erythritol -> 2-C-methyl-D-erythritol 2,4-cyclodiphosphate + CMP | cytosol | 4.6.1.12 | g.3274.peg.163 | -
2C-methyl-D-erythritol 2,4 cyclodiphosphate dehydratase | 2-C-methyl-D-erythritol 2,4-cyclodiphosphate + NADH -> 1-hydroxy-2-methyl-2-(E)-butenyl 4-diphosphate + H2O + NAD+ | cytosol | 1.17.7.1 | g.3274.peg.664 | -
1-hydroxy-2-methyl-2-(E)-butenyl 4-diphosphate reductase (dmpp) | 1-hydroxy-2-methyl-2-(E)-butenyl 4-diphosphate + H+ + NADH -> Dimethylallyl diphosphate + H2O + NAD+ | cytosol | 1.17.1.2 | g.3274.peg.1865 | -
4-hydroxy-3-methylbut-2-enyl diphosphate reductase (NADP), reversible | 1-hydroxy-2-methyl-2-(E)-butenyl 4-diphosphate + H+ + NADPH <-> Dimethylallyl diphosphate + H2O + NADP+ | cytosol | 1.17.1.2 | g.3274.peg.1865 | -
1-hydroxy-2-methyl-2-(E)-butenyl 4-diphosphate reductase (ipdp) | 1-hydroxy-2-methyl-2-(E)-butenyl 4-diphosphate + H+ + NADH -> H2O + Isopentenyl diphosphate + NAD+ | cytosol | 1.17.1.2 | g.3274.peg.1865 | -
geranylgeranyltranstransferase | 2-trans,6-trans,10-trans-geranylgeranyl diphosphate(3-) + Isopentenyl diphosphate -> all-trans-Pentaprenyl diphosphate + Diphosphate | cytosol | 2.5.1.81 | g.3274.peg.1908 | -
trans-pentaprenyltranstransferase | Isopentenyl diphosphate + all-trans-Pentaprenyl diphosphate -> all-trans-Hexaprenyl diphosphate + Diphosphate | cytosol | 2.5.1.90 | g.3274.peg.1908 | -
trans-hexaprenyltranstransferase | all-trans-Hexaprenyl diphosphate + Isopentenyl diphosphate -> all-trans-Heptaprenyl diphosphate + Diphosphate | cytosol | 2.5.1.30 | g.3274.peg.1908 | -
all-trans-Heptaprenyltransferase | all-trans-Heptaprenyl diphosphate + Isopentenyl diphosphate -> all-trans-Octaprenyl diphosphate + Diphosphate | cytosol | 2.5.1.90 | g.3274.peg.1908 | -
All-trans-Octaprenyltransferase | Isopentenyl diphosphate + all-trans-Octaprenyl diphosphate -> all-trans-Nonaprenyl diphosphate; solanesyl diphosphate + Diphosphate | cytosol | - | g.3274.peg.1908 | -
isopentenyl-diphosphateNAD(P)+ oxidoreductase | 1-hydroxy-2-methyl-2-(E)-butenyl 4-diphosphate + H+ + NADPH -> H2O + Isopentenyl diphosphate + NADP+ | cytosol | 1.17.1.2 | g.3274.peg.1865 | -

Genes: g.3274.peg.17, g.3274.peg.1865, g.3274.peg.72, 762948.4.1737.peg, g.3274.peg.1908, g.3274.peg.664, g.3274.peg.163, g.3274.peg.79